Cardiolipin Biosynthesis CL(i-12:0/i-19:0/i-12:0/a-21:0) (SMP0053436, PW054344)

Organism: Homo sapiens
Category: Disease

Description
Cardiolipin (CL) is an important component of the inner mitochondrial membrane where it constitutes about 20% of the total lipid composition. It is essential for the optimal function of numerous enzymes that are involved in mitochondrial energy metabolism. (Wikipedia) Cardiolipin biosynthesis occurs mainly in the mitochondria, but there also exists an alternative synthesis route for CDP-diacylglycerol that takes place in the endoplasmic reticulum. This second route may supplement this pathway. All membrane-localized enzymes are coloured dark green in the image. First, dihydroxyacetone phosphate (or glycerone phosphate) from glycolysis is used by the cytosolic enzyme glycerol-3-phosphate dehydrogenase [NAD(+)] to synthesize sn-glycerol 3-phosphate. Second, the mitochondrial outer membrane enzyme glycerol-3-phosphate acyltransferase esterifies an acyl-group to the sn-1 position of sn-glycerol 3-phosphate to form 1-acyl-sn-glycerol 3-phosphate (lysophosphatidic acid or LPA). Third, the enzyme 1-acyl-sn-glycerol-3-phosphate acyltransferase converts LPA into phosphatidic acid (PA or 1,2-diacyl-sn-glycerol 3-phosphate) by esterifying an acyl-group to the sn-2 position of the glycerol backbone. PA is then transferred to the inner mitochondrial membrane to continue cardiolipin synthesis. Fourth, magnesium-dependent phosphatidate cytidylyltransferase catalyzes the conversion of PA into CDP-diacylglycerol. Fifth, CDP-diacylglycerol--glycerol-3-phosphate 3-phosphatidyltransferase synthesizes phosphatidylglycerophosphate (PGP). Sixth, phosphatidylglycerophosphatase and protein-tyrosine phosphatase dephosphorylates PGP to form phosphatidylglycerol (PG). Last, cardiolipin synthase catalyzes the synthesis of cardiolipin by transferring a phosphatidyl group from a second CDP-diacylglycerol to PG. It requires a divalent metal cation cofactor. Newly synthesized cardiolipins undergo remodeling, a process carried out by the enzyme tafazzin. A mutated tafazzin gene disrupts this post-synthetic remodeling and causes Barth syndrome (BTHS), an X-linked human disease (PMID: 16973164). BTHS patients seem to lack acyl specificity and consequently, many potential cardiolipin species can exist (PMID: 16226238).

Proteins
Phosphatidate cytidylyltransferase 2 (CDS2, O95674); Cardiolipin synthase (CRLS1, Q9UJA2); CDP-diacylglycerol--glycerol-3-phosphate 3-phosphatidyltransferase, mitochondrial (PGS1, Q32NB8); Glycerol-3-phosphate acyltransferase 1, mitochondrial (GPAM, Q9HCL2); Glycerol-3-phosphate dehydrogenase [NAD(+)], cytoplasmic (GPD1, P21695); Phosphatidylglycerophosphatase and protein-tyrosine phosphatase 1 (PTPMT1, Q8WUK0); 1-acyl-sn-glycerol-3-phosphate acyltransferase epsilon (AGPAT5, Q9NUQ2)

Metabolites
CDP-DG(i-12:0/a-21:0); CDP-DG(i-12:0/i-19:0); CL(i-12:0/i-19:0/i-12:0/a-21:0); Coenzyme A; Cytidine monophosphate; Cytidine triphosphate; Dihydroxyacetone phosphate; Glycerol 3-phosphate; Hydrogen Ion; Isododecanoyl-CoA; Isononadecanoyl-CoA; LPA(i-12:0/0:0); NAD; NADH; PA(i-12:0/i-19:0); PG(i-12:0/i-19:0); PGP(i-12:0/i-19:0); Phosphate; Pyrophosphate; Water

Reactions
1. NADH + Dihydroxyacetone phosphate + Hydrogen Ion => NAD + Glycerol 3-phosphate; catalyst: Glycerol-3-phosphate dehydrogenase [NAD(+)], cytoplasmic (GPD1)
2. Isododecanoyl-CoA + Glycerol 3-phosphate => Coenzyme A + LPA(i-12:0/0:0); catalyst: Glycerol-3-phosphate acyltransferase 1, mitochondrial (GPAM)
3. LPA(i-12:0/0:0) + Isononadecanoyl-CoA => Coenzyme A + PA(i-12:0/i-19:0); catalyst: 1-acyl-sn-glycerol-3-phosphate acyltransferase epsilon (AGPAT5)
4. Cytidine triphosphate + PA(i-12:0/i-19:0) => CDP-DG(i-12:0/i-19:0) + Pyrophosphate; catalyst: Phosphatidate cytidylyltransferase 2 (CDS2); EC 2.7.7.41
5. CDP-DG(i-12:0/i-19:0) + Glycerol 3-phosphate => Cytidine monophosphate + PGP(i-12:0/i-19:0); catalyst: CDP-diacylglycerol--glycerol-3-phosphate 3-phosphatidyltransferase, mitochondrial (PGS1); EC 2.7.8.5
6. Water + PGP(i-12:0/i-19:0) => PG(i-12:0/i-19:0) + Phosphate; catalyst: Phosphatidylglycerophosphatase and protein-tyrosine phosphatase 1 (PTPMT1)
7. CDP-DG(i-12:0/a-21:0) + PG(i-12:0/i-19:0) => Cytidine monophosphate + CL(i-12:0/i-19:0/i-12:0/a-21:0); catalyst: Cardiolipin synthase (CRLS1)

Linked pathways
Glycolysis via Dihydroxyacetone phosphate

References
PMID 16678169, PMID 21173190, PMID 22409430, PMID 18238778, PMID 16460752, PMID 24549054, PMID 7772607, PMID 14702039, PMID 17974005